Glyoxylate and dicarboxylate metabolism in Hominimerdicola alba 7 = DSM 20455
Subsystem of KBase model GCF_000179635.2, a genome-scale metabolic model of Hominimerdicola alba 7 = DSM 20455. It holds 4 reactions and 5 genes.
The model file names no subsystems; reactions are grouped by the subsystem or pathway that their identifiers have in BiGG, VMH, KEGG or MetaCyc, so a group may be only a fragment of its pathway.

1. (R,R)-tartrate hydro-lyase (oxaloacetate-forming) (rxn00245_c0), EC 4.2.1.32
   Tartrate => H2O + Oxaloacetate  (cytosol)
   Genes: RUMAL_RS15510 or RUMAL_RS01750

2. 4-hydroxy-2-oxoglutarate glyoxylate-lyase (pyruvate-forming) (rxn00328_c0), EC 4.1.3.16, 4.1.3.42
   4-Hydroxy-2-oxoglutarate <=> Pyruvate + Glyoxalate  (cytosol)
   Genes: RUMAL_RS11055

3. 2-Phosphoglycolate phosphohydrolase (rxn00980_c0), EC 3.1.3.18
   H2O + 2-Phosphoglycolate => Phosphate + Glycolate  (cytosol)
   Genes: RUMAL_RS06490 and RUMAL_RS01300

4. L-Glutamate:ferredoxin oxidoreductase (transaminating) (rxn12822_c0), EC 1.4.7.1
   2-Oxoglutarate + L-Glutamine + 2 H+ + 2 Reducedferredoxin => 2 L-Glutamate + 2 Oxidizedferredoxin  (cytosol)

Genes: RUMAL_RS15510, RUMAL_RS01750, RUMAL_RS11055, RUMAL_RS06490, RUMAL_RS01300